# Cardiolipin Biosynthesis CL(i-14:0/17:0/23:0/i-24:0) (PW323200)

Organism: Mus musculus
Category: Metabolic
Propagated by homology from PW239226

## Description
Cardiolipin (CL) is an important component of the inner mitochondrial membrane where it constitutes about 20% of the total lipid composition. It is essential for the optimal function of numerous enzymes that are involved in mitochondrial energy metabolism (Wikipedia). Cardiolipin biosynthesis occurs mainly in the mitochondria, but there also exists an alternative synthesis route for CDP-diacylglycerol that takes place in the endoplasmic reticulum. This second route may supplement this pathway. All membrane-localized enzymes are coloured dark green in the image. First, dihydroxyacetone phosphate (or glycerone phosphate) from glycolysis is used by the cytosolic enzyme glycerol-3-phosphate dehydrogenase [NAD(+)] to synthesize sn-glycerol 3-phosphate. Second, the mitochondrial outer membrane enzyme glycerol-3-phosphate acyltransferase esterifies an acyl-group to the sn-1 position of sn-glycerol 3-phosphate to form 1-acyl-sn-glycerol 3-phosphate (lysophosphatidic acid or LPA). Third, the enzyme 1-acyl-sn-glycerol-3-phosphate acyltransferase converts LPA into phosphatidic acid (PA or 1,2-diacyl-sn-glycerol 3-phosphate) by esterifying an acyl-group to the sn-2 position of the glycerol backbone. PA is then transferred to the inner mitochondrial membrane to continue cardiolipin synthesis. Fourth, magnesium-dependent phosphatidate cytidylyltransferase catalyzes the conversion of PA into CDP-diacylglycerol. Fifth, CDP-diacylglycerol--glycerol-3-phosphate 3-phosphatidyltransferase synthesizes phosphatidylglycerophosphate (PGP). Sixth, phosphatidylglycerophosphatase and protein-tyrosine phosphatase dephosphorylates PGP to form phosphatidylglycerol (PG). Last, cardiolipin synthase catalyzes the synthesis of cardiolipin by transferring a phosphatidyl group from a second CDP-diacylglycerol to PG. It requires a divalent metal cation cofactor.

## Proteins
Glycerol-3-phosphate dehydrogenase [NAD(+)], cytoplasmic (Gpd1, P13707); Glycerol-3-phosphate dehydrogenase [NAD(+)], cytoplasmic (Gpd1, Q5DTS5); 1-Acyl-sn-glycerol-3-phosphate acyltransferase epsilon (Agpat5, Q9D1E8); 1-acyl-sn-glycerol-3-phosphate acyltransferase epsilon (Agpat5, Q8CGN6); Phosphatidate cytidylyltransferase 2 (Cds2, Q99L43); Phosphatidate cytidylyltransferase 2 (Cds2, Q6NSU1); CDP-diacylglycerol--glycerol-3-phosphate 3-phosphatidyltransferase, mitochondrial (Pgs1, Q8BHF7); CDP-diacylglycerol--glycerol-3-phosphate 3-phosphatidyltransferase, mitochondrial (Pgs1, Q8R4R7); Phosphatidylglycerophosphatase and protein-tyrosine phosphatase 1 (Ptpmt1, Q66GT5); Phosphatidylglycerophosphatase and protein-tyrosine phosphatase 1 (Ptpmt1, Q9D622); Glycerol-3-phosphate acyltransferase; Cardiolipin synthase

## Genes in the diagram
Gpam, Crls1

## Metabolites
Coenzyme A; Cytidine monophosphate; Cytidine triphosphate; Dihydroxyacetone phosphate; Glycerol 3-phosphate; Heptadecanoyl-CoA; Hydrogen Ion; Isotetradecanoyl-CoA; LysoPA(i-14:0/0:0); NAD; NADH; PG(16:0/16:0); Phosphate; Pyrophosphate; Water

## Reactions among these elements
1. Dihydroxyacetone phosphate + NADH => Glycerol 3-phosphate + NAD; enzyme: Glycerol-3-phosphate dehydrogenase [NAD(+)], cytoplasmic (Gpd1)
2. Isotetradecanoyl-CoA + Glycerol 3-phosphate => Coenzyme A + LysoPA(i-14:0/0:0); enzyme: Glycerol-3-phosphate acyltransferase